One subsystem of AGORA2 Salmonella enterica subsp enterica serovar Newport str SL254, a genome-scale metabolic model of Salmonella enterica subsp enterica serovar Newport str SL254, version 2.01: 3 reactions and 8 genes.

reaction | equation | compartment | EC | gene rule | PMID
Superoxide Dismutase | 2 H+ + 2 superoxide → Hydrogen peroxide + O2 | cytosol | 1.15.1.1 | MB33_RS01135 or MB33_RS11335 or MB33_RS11290 or WP_000122632.1 | -
hydrogen peroxide reductase (thioredoxin) | Hydrogen peroxide + Reduced thioredoxin → 2 H2O + Oxidized thioredoxin | cytosol | 1.11.1.7 | MB33_RS00465 | -
Hydrogen-Peroxide:Hydrogen-Peroxide Oxidoreductase Ec:1.11.1.6 | 2 Hydrogen peroxide → 2 H2O + O2 | cytosol | 1.11.1.6 | (MB33_RS11885 or WP_032074359.1 or MB33_RS01395) or (MB33_RS01395 or MB33_RS11885 or WP_032074359.1) | -

Genes: MB33_RS01135, MB33_RS11335, MB33_RS11290, WP_000122632.1, MB33_RS00465, MB33_RS11885, WP_032074359.1, MB33_RS01395

Subsystem: ROS detoxification